One subsystem of draft (petemeng/metagenomics-best-practices), a genome-scale metabolic model of an organism or community that the file does not name: 6 reactions and 10 genes.
The model file names no subsystems; reactions are grouped by the subsystem or pathway that their identifiers have in BiGG, VMH, KEGG or MetaCyc, so a group may be only a fragment of its pathway.

- L-Glutamine + H2O => L-Glutamate + Ammonium in the periplasm. Glutaminase (EC 1.4.1.13, 1.4.7.1, 3.5.1.2, 3.5.1.38, 4.3.3.6, 6.3.4.2, 6.3.5.2, 6.3.5.4, 6.3.5.5), encoded by SGB_006__k141_39659_14 or SGB_006__k141_4101_6. Rhea 15889, 15890; KEGG R00256; MetaNetX MNXR100030.
- ATP + L-Glutamate + Ammonium => ADP + L-Glutamine + H+ + Phosphate in the cytosol. Glutamine synthetase (EC 6.3.1.2), encoded by SGB_006__k141_18051_5 or SGB_006__k141_30533_6. Rhea 16169, 16170; KEGG R00253; MetaNetX MNXR100024.
- L-Glutamine + H2O => L-Glutamate + Ammonium in the cytosol. Glutaminase (EC 1.4.1.13, 1.4.7.1, 3.5.1.2, 3.5.1.38, 4.3.3.6, 6.3.4.2, 6.3.5.2, 6.3.5.4, 6.3.5.5), encoded by SGB_006__k141_36750_16 or SGB_006__k141_6394_5. Rhea 15889, 15890; KEGG R00256; MetaNetX MNXR100030.
- L-Glutamate + H2O + NAD+ <=> 2-Oxoglutarate + H+ + NADH + Ammonium in the cytosol. Glutamate dehydrogenase  NAD (EC 1.4.1.2, 1.4.1.3, 1.4.1.4), encoded by SGB_006__k141_22098_3. Rhea 15133, 15134; KEGG R00243; MetaNetX MNXR100085.
- L-Glutamate + H2O + NADP+ <=> 2-Oxoglutarate + H+ + NADPH + Ammonium in the cytosol. Glutamate dehydrogenase (NADP) (EC 1.4.1.13, 1.4.1.3, 1.4.1.4), encoded by SGB_006__k141_42138_3 and SGB_006__k141_42138_4. Rhea 11612, 11613; KEGG R00248; MetaNetX MNXR100086.
- 2-Oxoglutarate + L-Glutamine + H+ + NADPH => 2 L-Glutamate + NADP+ in the cytosol. Glutamate synthase (NADPH) (EC 1.4.1.13), encoded by SGB_006__k141_36633_1 or SGB_006__k141_42138_3 or (SGB_006__k141_42138_3 and SGB_006__k141_42138_4). Rhea 15501, 15502; KEGG R00114; MetaNetX MNXR100291.

Genes: SGB_006__k141_18051_5, SGB_006__k141_30533_6, SGB_006__k141_22098_3, SGB_006__k141_42138_3, SGB_006__k141_42138_4, SGB_006__k141_36750_16, SGB_006__k141_6394_5, SGB_006__k141_39659_14, SGB_006__k141_4101_6, SGB_006__k141_36633_1

Subsystem: Glutamate metabolism